Porphyrin metabolism - Bacillus subtilis subsp. subtilis 6051-HGW
KEGG pathway bsh00860
Organism: Bacillus subtilis subsp. subtilis 6051-HGW (Prokaryotes > Bacteria > Bacilli > Bacillus)
The steps and any description are KEGG's general ones. This genome's genes are matched to them by orthology.
Class: Metabolism > Metabolism of cofactors and vitamins

Heme biosynthesis, bacteria, glutamyl-tRNA => coproporphyrin III => heme (module M00926, complete in this genome)
1) L-Glutamyl-tRNA(Glu) => (S)-4-Amino-5-oxopentanoate. L-Glutamyl-tRNA(Glu) + NADPH + H+ <=> (S)-4-Amino-5-oxopentanoate + tRNA(Glu) + NADP+ (R04109, EC 1.2.1.70). Catalysed by glutamyl-tRNA reductase: hemA (BSU6051_28170).
2) (S)-4-Amino-5-oxopentanoate => 5-Aminolevulinate. 5-Aminolevulinate <=> (S)-4-Amino-5-oxopentanoate (R02272, EC 5.4.3.8). Catalysed by glutamate-1-semialdehyde 2,1-aminomutase: gsaB (BSU6051_08710), hemL (BSU6051_28120).
3) 5-Aminolevulinate => Porphobilinogen. 2 5-Aminolevulinate <=> Porphobilinogen + 2 H2O (R00036, EC 4.2.1.24). Catalysed by porphobilinogen synthase: hemB (BSU6051_28130).
4) Porphobilinogen => Hydroxymethylbilane. 4 Porphobilinogen + H2O <=> Hydroxymethylbilane + 4 Ammonia (R00084, EC 2.5.1.61). Catalysed by hydroxymethylbilane synthase: hemC (BSU6051_28150).
5) Hydroxymethylbilane => Uroporphyrinogen III. Hydroxymethylbilane <=> Uroporphyrinogen III + H2O (R03165, EC 4.2.1.75). Catalysed by uroporphyrinogen-III synthase: yjjA (BSU6051_12230), hemD (BSU6051_28140); uroporphyrinogen III methyltransferase / synthase: nasF (BSU6051_03280).
6) Uroporphyrinogen III => Coproporphyrinogen III. Uroporphyrinogen III <=> Coproporphyrinogen III + 4 CO2 (R03197, EC 4.1.1.37). Catalysed by uroporphyrinogen decarboxylase: hemE (BSU6051_10120).
7) Coproporphyrinogen III => Coproporphyrin III. Coproporphyrinogen III + 3 Oxygen <=> Coproporphyrin III + 3 Hydrogen peroxide (R04178, EC 1.3.3.15). Catalysed by protoporphyrinogen/coproporphyrinogen III oxidase: hemY (BSU6051_10140).
8) Coproporphyrin III => Fe-coproporphyrin III. Fe-coproporphyrin III + 2 H+ <=> Coproporphyrin III + Fe2+ (R11329, EC 4.99.1.9). Catalysed by protoporphyrin/coproporphyrin ferrochelatase: hemH (BSU6051_10130).
9) Fe-coproporphyrin III => Heme. Fe-coproporphyrin III + 2 Hydrogen peroxide <=> Heme + 2 CO2 + 4 H2O (R11522, EC 1.3.98.5). Catalysed by hydrogen peroxide-dependent heme synthase: ywfI (BSU6051_37670).

Siroheme biosynthesis, glutamyl-tRNA => siroheme (module M00846, complete in this genome)
1) L-Glutamyl-tRNA(Glu) => (S)-4-Amino-5-oxopentanoate. Reaction R04109 (hemA), as in step 1 of module M00926.
2) (S)-4-Amino-5-oxopentanoate => 5-Aminolevulinate. Reaction R02272 (gsaB, hemL), as in step 2 of module M00926.
3) 5-Aminolevulinate => Porphobilinogen. Reaction R00036 (hemB), as in step 3 of module M00926.
4) Porphobilinogen => Hydroxymethylbilane. Reaction R00084 (hemC), as in step 4 of module M00926.
5) Hydroxymethylbilane => Uroporphyrinogen III. Reaction R03165 (yjjA, hemD, nasF), as in step 5 of module M00926.
6) Uroporphyrinogen III => Precorrin 2. 2 S-Adenosyl-L-methionine + Uroporphyrinogen III <=> 2 S-Adenosyl-L-homocysteine + Precorrin 2 (R03194, EC 2.1.1.107). Catalysed by uroporphyrin-III C-methyltransferase: sumT (BSU6051_15610); uroporphyrinogen III methyltransferase / synthase: nasF.
7) Precorrin 2 => Sirohydrochlorin. Precorrin 2 + NAD+ <=> Sirohydrochlorin + NADH + H+ (R03947, EC 1.3.1.76). Catalysed by precorrin-2 dehydrogenase: sirC (BSU6051_15630).
8) Sirohydrochlorin => Siroheme. Siroheme + 2 H+ <=> Fe2+ + Sirohydrochlorin (R02864, EC 4.99.1.4). Catalysed by sirohydrochlorin ferrochelatase: sirB (BSU6051_15620).

Heme biosynthesis, plants and bacteria, glutamate => heme (module M00121, partly present)
1) L-Glutamate => L-Glutamyl-tRNA(Glu). Reaction R05578. No gene is listed for this step.
2) L-Glutamyl-tRNA(Glu) => (S)-4-Amino-5-oxopentanoate. Reaction R04109 (hemA), as in step 1 of module M00926.
3) (S)-4-Amino-5-oxopentanoate => 5-Aminolevulinate. Reaction R02272 (gsaB, hemL), as in step 2 of module M00926.
4) 5-Aminolevulinate => Porphobilinogen. Reaction R00036 (hemB), as in step 3 of module M00926.
5) Porphobilinogen => Hydroxymethylbilane. Reaction R00084 (hemC), as in step 4 of module M00926.
6) Hydroxymethylbilane => Uroporphyrinogen III. Reaction R03165 (yjjA, hemD, nasF), as in step 5 of module M00926.
7) Uroporphyrinogen III => Coproporphyrinogen III. Reaction R03197 (hemE), as in step 6 of module M00926.
8) Coproporphyrinogen III => Protoporphyrinogen IX. Coproporphyrinogen III + 2 S-Adenosyl-L-methionine <=> Protoporphyrinogen IX + 2 CO2 + 2 L-Methionine + 2 5'-Deoxyadenosine (R06895, EC 1.3.98.3). Catalysed by oxygen-independent coproporphyrinogen III oxidase: hemZ (BSU6051_09840), hemN (BSU6051_25500).
9) Protoporphyrinogen IX => Protoporphyrin. Protoporphyrinogen IX + 3 Oxygen <=> Protoporphyrin + 3 Hydrogen peroxide (R03222, EC 1.3.3.4). Catalysed by protoporphyrinogen/coproporphyrinogen III oxidase: hemY.
10) Protoporphyrin => Heme. Protoporphyrin + Fe2+ <=> Heme + 2 H+ (R00310, EC 4.98.1.1). Catalysed by protoporphyrin/coproporphyrin ferrochelatase: hemH.

Further reactions
* Cob(II)yrinate a,c diamide => Adenosyl cobyrinate a,c diamide. 2 ATP + 2 Cob(II)yrinate a,c diamide + [Reduced NADPH---hemoprotein reductase] <=> 2 Triphosphate + 2 Adenosyl cobyrinate a,c diamide + [Oxidized NADPH---hemoprotein reductase] (R12184, EC 2.5.1.17). Catalysed by cob(I)alamin adenosyltransferase: yvqK (BSU6051_33150).
* Cob(I)yrinate a,c diamide => Adenosyl cobyrinate a,c diamide. Cob(I)yrinate a,c diamide + ATP <=> Adenosyl cobyrinate a,c diamide + Triphosphate (R05220, EC 2.5.1.17). Catalysed by cob(I)alamin adenosyltransferase: yvqK.
* Uroporphyrinogen I => Coproporphyrinogen I. Uroporphyrinogen I <=> Coproporphyrinogen I + 4 CO2 (R04972, EC 4.1.1.37). Catalysed by uroporphyrinogen decarboxylase: hemE.
* Heme => Heme O. Heme + H2O + trans,trans-Farnesyl diphosphate <=> Heme O + Diphosphate (R07411, EC 2.5.1.141). Catalysed by heme o synthase: ctaO (BSU6051_12080), ctaB (BSU6051_14880).
* Heme O => Heme A. Heme O + H2O + 2 Acceptor <=> Heme A + 2 Reduced acceptor (R07412, EC 1.17.99.9). Catalysed by heme a synthase: ctaA (BSU6051_14870).
* Heme => 5-Oxo-delta-bilirubin + Fe2+. Heme + 5 Reduced acceptor + 4 Oxygen <=> 5-Oxo-delta-bilirubin + Fe2+ + Formaldehyde + 5 Acceptor + 4 H2O (R10468, EC 1.14.99.48). Catalysed by heme oxygenase (staphylobilin-producing): yetG (BSU6051_07150).
* Cob(I)alamin => Cobamide coenzyme. ATP + Cob(I)alamin <=> Triphosphate + Cobamide coenzyme (R01492, EC 2.5.1.17). Catalysed by cob(I)alamin adenosyltransferase: yvqK.
* Cobinamide => Adenosyl cobinamide. ATP + Cobinamide <=> Triphosphate + Adenosyl cobinamide (R07268, EC 2.5.1.17). Catalysed by cob(I)alamin adenosyltransferase: yvqK.

Modules complete in this genome
* Siroheme biosynthesis, glutamyl-tRNA => siroheme (M00846)
* Heme biosynthesis, bacteria, glutamyl-tRNA => coproporphyrin III => heme (M00926)
